203275.8 (emmamglass/PATHGENN): Pyrimidine metabolism
Organism: Tannerella forsythia 92A2
49 reactions and 41 genes.
The model file names no subsystems; reactions are grouped by the subsystem or pathway that their identifiers have in BiGG, VMH, KEGG or MetaCyc, so a group may be only a fragment of its pathway.
The model names genes by KEGG entries, such as tfo:BFO_1515. These are probably homologs, not this organism's own genes.

- dUTP + H2O -> dUMP + PPi + 2 H+ in the cytosol. Dutp Pyrophosphatase (EC 3.6.1.19, 3.6.1.23), encoded by tfo:BFO_1515 or tfo:BFO_0944 or pdi:BDI_3792.
- H2O + dUMP -> Deoxyuridine + Phosphate in the cytosol. 5'-Nucleotidase (Dump) (EC 3.1.3.5), encoded by fpla:A4U99_16375 or tfo:BFO_1096 or tfo:BFO_1914 or tfo:BFO_1830 or bxy:BXY_10430 or acra:BSY15_3570.
- Phosphate + Deoxyuridine <-> Uracil + deoxyribose-1-phosphate in the cytosol. deoxyuridine:orthophosphate 2-deoxy-D-ribosyltransferase (EC 2.4.2.1, 2.4.2.23, 2.4.2.3), encoded by tfo:BFO_0294 or tfo:BFO_1364.
- Phosphate + Uridine <-> Uracil + Ribose 1-phosphate in the cytosol. Uridine:Phosphate Alpha-D-Ribosyltransferase (EC 2.4.2.2, 2.4.2.3), encoded by tfo:BFO_1364.
- Uracil + PRPP -> PPi + H+ + UMP in the cytosol. UMP diphosphorylase (EC 2.4.2.9), encoded by tfo:BFO_1000.
- UMP + H2O -> Uridine + Phosphate in the cytosol. Rxnqt-4150 (EC 3.1.3.5), encoded by fpla:A4U99_16375 or tfo:BFO_1096 or tfo:BFO_1914 or tfo:BFO_1830 or bxy:BXY_10430 or acra:BSY15_3570.
- ITP + Uridine <-> H+ + IDP + UMP in the cytosol. ITP:uridine 5'-phosphotransferase (EC 2.7.1.48), encoded by tfo:BFO_1153.
- ITP + Cytidine <-> CMP + H+ + IDP in the cytosol. ITP:cytidine 5'-phosphotransferase (EC 2.7.1.48), encoded by tfo:BFO_1153.
- Uridine + dUTP <-> H+ + UMP + dUDP in the cytosol. dUTP:uridine 5'-phosphotransferase (EC 2.7.1.48), encoded by tfo:BFO_1153.
- dGTP + Uridine <-> H+ + UMP + dGDP in the cytosol. dGTP:uridine 5'-phosphotransferase (EC 2.7.1.48), encoded by tfo:BFO_1153.
- GTP + Uridine <-> GDP + H+ + UMP in the cytosol. GTP:uridine 5'-phosphotransferase (EC 2.7.1.48), encoded by tfo:BFO_1153.
- UTP + Uridine <-> UDP + H+ + UMP in the cytosol. UTP:uridine 5'-phosphotransferase (EC 2.7.1.48), encoded by tfo:BFO_1153.
- Uridine + dCTP <-> H+ + UMP + dCDP in the cytosol. dCTP:uridine 5'-phosphotransferase (EC 2.7.1.48), encoded by tfo:BFO_1153.
- Uridine + TTP <-> H+ + UMP + dTDP in the cytosol. dTTP:uridine 5'-phosphotransferase (EC 2.7.1.48), encoded by tfo:BFO_1153.
- ATP + Uridine <-> ADP + H+ + UMP in the cytosol. ATP:uridine 5'-phosphotransferase (EC 2.7.1.48), encoded by tfo:BFO_1153.
- dATP + Uridine <-> H+ + UMP + dADP in the cytosol. dATP:uridine 5'-phosphotransferase (EC 2.7.1.48), encoded by tfo:BFO_1153.
- ATP + H+ + UMP <-> ADP + UDP in the cytosol. Ump Kinase (EC 2.7.4.14, 2.7.4.22, 2.7.4.4), encoded by tfo:BFO_0951 or tfo:BFO_0967.
- dATP + Cytidine <-> CMP + H+ + dADP in the cytosol. dATP:cytidine 5'-phosphotransferase (EC 2.7.1.48), encoded by tfo:BFO_1153.
- TTP + Cytidine <-> dTDP + CMP + H+ in the cytosol. dTTP:cytidine 5'-phosphotransferase (EC 2.7.1.48), encoded by tfo:BFO_1153.
- CDP + trdrd <-> dCDP + H2O + trdox in the cytosol. 2'-Deoxycytidine diphosphate:oxidized-thioredoxin 2'-oxidoreductase (EC 1.17.4.1), encoded by fro:AALO17_21840 or tfo:BFO_2082 or tfo:BFO_2503 or tfo:BFO_2081.
- dCTP + Cytidine <-> CMP + H+ + dCDP in the cytosol. dCTP:cytidine 5'-phosphotransferase (EC 2.7.1.48), encoded by tfo:BFO_1153.
- ATP + H+ + dCMP <-> ADP + dCDP in the cytosol. Cytidylate Kinase (EC 2.7.4.14, 2.7.4.25), encoded by tfo:BFO_0951.
- trdox + NADPH + H+ <-> trdrd + NADP in the cytosol. Thioredoxin Reductase (Nadph) (EC 1.6.4.5, 1.8.1.9), encoded by tfo:BFO_2691 or goq:ACH46_10195 or mkn:MKAN_27165.
- UDP + trdrd <-> dUDP + H2O + trdox in the cytosol. 2'-Deoxyuridine 5'-diphosphate:oxidized-thioredoxin (EC 1.17.4.1), encoded by fro:AALO17_21840 or tfo:BFO_2082 or tfo:BFO_2503 or tfo:BFO_2081.
- dUTP + Cytidine <-> CMP + H+ + dUDP in the cytosol. dUTP:cytidine 5'-phosphotransferase (EC 2.7.1.48), encoded by tfo:BFO_1153.
- dGTP + Cytidine <-> CMP + H+ + dGDP in the cytosol. dGTP:cytidine 5'-phosphotransferase (EC 2.7.1.48), encoded by tfo:BFO_1153.
- H2O + H+ + Cytidine <-> NH3 + Uridine in the cytosol. Cytidine Deaminase (EC 3.5.4.5), encoded by tfo:BFO_1537 or dau:Daud_2046.
- H2O + H+ + Deoxycytidine <-> NH3 + Deoxyuridine in the cytosol. Deoxycytidine aminohydrolase (EC 3.5.4.14, 3.5.4.5), encoded by tfo:BFO_1537 or dau:Daud_2046.
- 5-10-Methylenetetrahydrofolate + dUMP -> Dihydrofolate + dTMP in the cytosol. 5,10-Methylenetetrahydrofolate:dUMP C-methyltransferase (EC 2.1.1.45), encoded by tfo:BFO_0997.
- dTMP + H2O -> Thymidine + Phosphate in the cytosol. 5'-nucleotidase (dTMP) (EC 3.1.3.35, 3.1.3.5), encoded by fpla:A4U99_16375 or tfo:BFO_1096 or tfo:BFO_1914 or tfo:BFO_1830 or bxy:BXY_10430 or acra:BSY15_3570.
- H2O + H+ + dCMP <-> NH3 + dUMP in the cytosol. Dcmp Aminohydrolase (EC 3.5.4.12), encoded by tfo:BFO_0608.
- dCMP + H2O -> Deoxycytidine + Phosphate in the cytosol. 5'-Nucleotidase (Dcmp) (EC 3.1.3.-, 3.1.3.5), encoded by fpla:A4U99_16375 or tfo:BFO_1096 or tfo:BFO_1914 or tfo:BFO_1830 or bxy:BXY_10430 or acra:BSY15_3570.
- H2O + CMP -> Phosphate + Cytidine in the cytosol. Cytidine-5'-Monophosphate Phosphohydrolase (EC 3.1.3.5, 3.1.3.91), encoded by fpla:A4U99_16375 or tfo:BFO_1096 or tfo:BFO_1914 or tfo:BFO_1830 or bxy:BXY_10430 or acra:BSY15_3570.
- Cytidine + ATP <-> CMP + ADP + H+ in the cytosol. ATP:cytidine 5'-phosphotransferase (EC 2.7.1.-, 2.7.1.213, 2.7.1.48), encoded by mfc:BRM9_1693 or tfo:BFO_1153.
- UTP + Cytidine <-> UDP + CMP + H+ in the cytosol. UTP:cytidine 5'-phosphotransferase (EC 2.7.1.48), encoded by tfo:BFO_1153.
- GTP + Cytidine <-> GDP + CMP + H+ in the cytosol. GTP:cytidine 5'-phosphotransferase (EC 2.7.1.-, 2.7.1.48), encoded by tfo:BFO_1153.
- Orotidylic acid + H+ -> CO2 + UMP in the cytosol. ODCase (EC 4.1.1.23), encoded by tfo:BFO_1372.
- PPi + H+ + Orotidylic acid <-> PRPP + Orotate in the cytosol. OPRT (EC 2.4.2.10), encoded by tfo:BFO_0471.
- NAD + S-Dihydroorotate <-> NADH + Orotate + H+ in the cytosol. (S)-Dihydroorotate:Nad+ Oxidoreductase (EC 1.3.1.14, 1.3.3.2), encoded by tsu:Tresu_2513 or tfo:BFO_0020.
- ATP + CMP + H+ <-> ADP + CDP in the cytosol. Cytidylate Kinase (EC 2.7.4.14, 2.7.4.25), encoded by tfo:BFO_0951.
- Hydracrylic acid + NADP <-> 3-Oxopropanoate + NADPH + H+ in the cytosol. 3-Hydroxypropionate:Nadp+ Oxidoreductase (EC 1.1.1.-, 1.1.1.298), encoded by tfo:BFO_2016.
- 5-Methylcytosine + H2O + H+ <-> Thymine + NH3 in the cytosol. 5-Methylcytosine aminohydrolase (EC 3.5.4.1), encoded by loki:Lokiarch_40350.
- Cytosine + H2O + H+ -> NH3 + Uracil in the cytosol. Cytosine aminohydrolase (EC 3.5.4.1), encoded by loki:Lokiarch_40350.
- H2O + 2 ATP + L-Glutamine + H2CO3 -> 2 ADP + Phosphate + L-Glutamate + 2 H+ + Carbamoylphosphate in the cytosol. CARBPSYN-RXN (EC 6.3.5.5), encoded by tfo:BFO_2112 or haxi:HAALTHF_04080n.
- Carbamoylphosphate + L-Aspartate -> N-Carbamoyl-L-aspartate + Phosphate + H+ in the cytosol. ASPCARBTRANS-RXN (EC 2.1.3.2), encoded by tfo:BFO_0847 or tfo:BFO_0846.
- H+ + N-Carbamoyl-L-aspartate <-> H2O + S-Dihydroorotate in the cytosol. Dihydroorotase (EC 3.5.2.3), encoded by tfo:BFO_2642.
- O2 + S-Dihydroorotate -> H2O2 + Orotate in the cytosol. Dihydroorotate Dehydrogenase (Ambiguous) (EC 1.3.3.1, 1.3.98.1), encoded by ldb:Ldb1530 or tfo:BFO_0242.
- H2O + ATP + L-Glutamine + UTP -> ADP + Phosphate + L-Glutamate + CTP + 2 H+ in the cytosol. CTP synthase (EC 6.3.4.2), encoded by tfo:BFO_2753.
- ATP + NH3 + UTP -> ADP + Phosphate + CTP + 2 H+ in the cytosol. Utp:Ammonia Ligase (Adp-Forming) (EC 6.3.4.2), encoded by tfo:BFO_2753.